One subsystem of ST32125_grampos_2022gapclosed (jeremymchacon/comets_protocols), a genome-scale metabolic model of an organism or community that the file does not name: 7 reactions and 14 genes.
The model file names no subsystems; reactions are grouped by the subsystem or pathway that their identifiers have in BiGG, VMH, KEGG or MetaCyc, so a group may be only a fragment of its pathway.

reaction | equation | compartment | EC | gene rule | PMID
Glutamine synthetase | ATP + L-Glutamate + Ammonium → ADP + L-Glutamine + H+ + Phosphate | cytosol | 6.3.1.2 | G_ST2767728886 or (G_ST2767724184 and ST2767728859 and ST2767728901 and ST2767729598) | -
Glutaminase | L-Glutamine + H2O → L-Glutamate + Ammonium | cytosol | 6.3.5.5 | G_ST2767729682 or ST2767730675 | -
Glutamate Decarboxylase | L-Glutamate + H+ → 4-Aminobutanoate + CO2 | cytosol | 4.1.1.15 | ST2767726766 | -
Glutamate dehydrogenase  NAD | L-Glutamate + H2O + NAD+ → 2-Oxoglutarate + H+ + NADH + Ammonium | cytosol | 1.4.1.4 | G_ST2767724212 or ST2767728018 | -
Glutamate dehydrogenase (NADP) | L-Glutamate + H2O + NADP+ ⇌ 2-Oxoglutarate + H+ + NADPH + Ammonium | cytosol | 1.4.1.4 | ST2767724212 | -
Glutamate synthase  NADH2 | 2-Oxoglutarate + L-Glutamine + H+ + NADH → 2 L-Glutamate + NAD+ | cytosol | 1.4.1.14 | ST2767724439 | -
Glutamate synthase (NADPH) | 2-Oxoglutarate + L-Glutamine + H+ + NADPH → 2 L-Glutamate + NADP+ | cytosol | 1.4.1.13 | G_ST2767729087 and ST2767729088 | -

Genes: G_ST2767728886, G_ST2767724184, ST2767728859, ST2767728901, ST2767729598, ST2767726766, G_ST2767724212, ST2767728018, ST2767724212, G_ST2767729682, ST2767730675, ST2767724439, G_ST2767729087, ST2767729088

Subsystem: Glutamate metabolism